Transport in Streptomyces coelicolor A3(2)
Subsystem of KBase model GCF_000203835.1, a genome-scale metabolic model of Streptomyces coelicolor A3(2). It holds 62 reactions and 66 genes.
The model file names no subsystems; reactions are grouped by the subsystem or pathway that their identifiers have in BiGG, VMH, KEGG or MetaCyc, so a group may be only a fragment of its pathway.

1. L-methionine R-oxide transport via ABC system
   H2O [cytosol] + ATP [cytosol] + L-methionine R-oxide [extracellular space] => ADP [cytosol] + Phosphate [cytosol] + H+ [cytosol] + L-methionine R-oxide [cytosol]
   Genes: SCO1558 and SCO1557

2. Lead (Pb+2) ABC transporter
   H2O [cytosol] + ATP [cytosol] + Pb [cytosol] => ADP [cytosol] + Phosphate [cytosol] + H+ [cytosol] + Pb [extracellular space]
   Genes: SCO0860 and SCO1046 and SCO2731 and SCO6460

3. oligopeptide-transporting ATPase, EC 3.6.3.23, 3.A.1.5.-
   H2O [cytosol] + ATP [cytosol] + L-alanylglycine [extracellular space] => ADP [cytosol] + Phosphate [cytosol] + H+ [cytosol] + L-alanylglycine [cytosol]
   Genes: (SCO5121 and SCO5116) or SCO5112 or (SCO5120 and SCO5115) or SCO5477

4. Dipeptide transport via ABC system (ala-thr), EC 3.A.1.5.-
   H2O [cytosol] + ATP [cytosol] + ala-L-Thr-L [extracellular space] => ADP [cytosol] + Phosphate [cytosol] + H+ [cytosol] + ala-L-Thr-L [cytosol]
   Genes: (SCO5121 and SCO5116) or SCO5112 or (SCO5120 and SCO5115) or SCO5477

5. phosphate ABC transporter permease protein
   PPi [cytosol] + H+ [cytosol] => PPi [extracellular space] + H+ [extracellular space]
   Genes: SCO4138 and SCO1845

6. Dipeptide transport via ABC system (ala-glu), EC 3.A.1.5.-
   H2O [cytosol] + ATP [cytosol] + ala-L-glu-L [extracellular space] => ADP [cytosol] + Phosphate [cytosol] + H+ [cytosol] + ala-L-glu-L [cytosol]
   Genes: (SCO5121 and SCO5116) or SCO5112 or (SCO5120 and SCO5115) or SCO5477

7. salicin transport via PEP:Pyr PTS
   Phosphoenolpyruvate [cytosol] + Salicin [extracellular space] <=> Pyruvate [cytosol] + Salicin-6P [cytosol]
   Genes: SCO1391

8. ATP phosphohydrolase (disaccharide-importing), EC 3.6.3.18
   H2O [cytosol] + ATP [cytosol] + LACT [extracellular space] => ADP [cytosol] + Phosphate [cytosol] + H+ [cytosol] + LACT [cytosol]
   Genes: SCO1537 and SCO1538 and SCO1539

9. oligopeptide-transporting ATPase, EC 3.6.3.23, 3.A.1.5.-
   H2O [cytosol] + ATP [cytosol] + Cys-Gly [extracellular space] => ADP [cytosol] + Phosphate [cytosol] + H+ [cytosol] + Cys-Gly [cytosol]
   Genes: (SCO5121 and SCO5116) or SCO5112 or (SCO5120 and SCO5115) or SCO5477

10. Ammonia transport via diffusion
   NH3 [extracellular space] <=> NH3 [cytosol]
   Genes: SCO5583

11. oligopeptide-transporting ATPase, EC 3.6.3.23, 3.A.1.5.-
   H2O [cytosol] + ATP [cytosol] + Gly-Met [extracellular space] => ADP [cytosol] + Phosphate [cytosol] + H+ [cytosol] + Gly-Met [cytosol]
   Genes: (SCO5121 and SCO5116) or SCO5112 or (SCO5120 and SCO5115) or SCO5477

12. cytochrome oxidase bo3 (ubiquinol-8: 2.5 protons)
   0.5 O2 [cytosol] + 2.5 H+ [cytosol] + Ubiquinol-8 [cytosol] => H2O [cytosol] + 2.5 H+ [extracellular space] + Ubiquinone-8 [cytosol]
   Genes: (SCO3946 and SCO3945) or (SCO4858 and SCO0924) or (SCO2148 and SCO1955 and SCO7120 and SCO2149 and SCO7236) or (SCO2763 and SCO3947)

13. oligopeptide-transporting ATPase, EC 3.6.3.23, 3.A.1.5.-
   H2O [cytosol] + ATP [cytosol] + ala-L-asp-L [extracellular space] => ADP [cytosol] + Phosphate [cytosol] + H+ [cytosol] + ala-L-asp-L [cytosol]
   Genes: (SCO5121 and SCO5116) or SCO5112 or (SCO5120 and SCO5115) or SCO5477

14. Gly-Phe ABC transporters, EC 3.A.1.5.-
   H2O [cytosol] + ATP [cytosol] + Gly-Phe [extracellular space] => ADP [cytosol] + Phosphate [cytosol] + H+ [cytosol] + Gly-Phe [cytosol]
   Genes: (SCO5121 and SCO5116) or SCO5112 or (SCO5120 and SCO5115) or SCO5477

15. ferrichrome transport via ABC system
   H2O [cytosol] + ATP [cytosol] + Ferrichrome [extracellular space] => ADP [cytosol] + Phosphate [cytosol] + H+ [cytosol] + Ferrichrome [cytosol]
   Genes: SCO7400 and SCO7399 and SCO7398

16. Butyro-betaine ABC transport
   H2O [cytosol] + ATP [cytosol] + Butyro-betaine [extracellular space] => ADP [cytosol] + Phosphate [cytosol] + H+ [cytosol] + Butyro-betaine [cytosol]
   Genes: SCO4830 and SCO4831

17. Gly-Cys ABC transporters, EC 3.A.1.5.-
   H2O [cytosol] + ATP [cytosol] + Gly-Cys [extracellular space] => ADP [cytosol] + Phosphate [cytosol] + H+ [cytosol] + Gly-Cys [cytosol]
   Genes: (SCO5121 and SCO5116) or SCO5112 or (SCO5120 and SCO5115) or SCO5477

18. oligopeptide-transporting ATPase, EC 3.6.3.23, 3.A.1.5.-
   H2O [cytosol] + ATP [cytosol] + Gly-Gln [extracellular space] => ADP [cytosol] + Phosphate [cytosol] + H+ [cytosol] + Gly-Gln [cytosol]
   Genes: (SCO5121 and SCO5116) or SCO5112 or (SCO5120 and SCO5115) or SCO5477

19. allantoin transport in via proton symport
   H+ [extracellular space] + Allantoin [extracellular space] <=> H+ [cytosol] + Allantoin [cytosol]
   Genes: SCO5524 and SCO6417 and SCO0572 and SCO5579

20. ATP phosphohydrolase (vitamin B12-importing), EC 3.6.3.33
   H2O [cytosol] + ATP [cytosol] + Vitamin B12r [extracellular space] => ADP [cytosol] + Phosphate [cytosol] + H+ [cytosol] + Vitamin B12r [cytosol]
   Genes: SCO7217

21. cytosine transport in via proton symport
   H+ [extracellular space] + Cytosine [extracellular space] <=> H+ [cytosol] + Cytosine [cytosol]
   Genes: SCO5524 and SCO0572 and SCO6417 and SCO5579

22. glycine reversible transport via sodium symport
   Glycine [extracellular space] + Na+ [extracellular space] <=> Glycine [cytosol] + Na+ [cytosol]
   Genes: SCO7197

23. Thiamine transporter
   H+ [extracellular space] + Thiamin [extracellular space] <=> H+ [cytosol] + Thiamin [cytosol]
   Genes: SCO5524 and SCO6417 and SCO0572 and SCO5579

24. monosaccharide-transporting ATPase, EC 3.6.3.17
   H2O [cytosol] + ATP [cytosol] + Thyminose [extracellular space] => ADP [cytosol] + Phosphate [cytosol] + H+ [cytosol] + Thyminose [cytosol]
   Genes: SCO2749 and SCO2747

25. Arsenate transporter
   Arsenate [cytosol] => Arsenate [extracellular space]
   Genes: SCO7367

26. Inorganic phosphate transporter, EC 2.A.20.-.-
   Phosphate [cytosol] + H+ [cytosol] => Phosphate [extracellular space] + H+ [extracellular space]
   Genes: SCO4138 and SCO1845

27. ZN2t4
   Zn2+ [cytosol] + H+ [extracellular space] + K+ [extracellular space] <=> Zn2+ [extracellular space] + H+ [cytosol] + K+ [cytosol]
   Genes: SCO6751

28. Gly-Try ABC transporters, EC 3.A.1.5.-
   H2O [cytosol] + ATP [cytosol] + Gly-Tyr [extracellular space] => ADP [cytosol] + Phosphate [cytosol] + H+ [cytosol] + Gly-Tyr [cytosol]
   Genes: (SCO5121 and SCO5116) or SCO5112 or (SCO5120 and SCO5115) or SCO5477

29. Proton sodium antiport
   H+ [cytosol] + Na+ [extracellular space] <=> H+ [extracellular space] + Na+ [cytosol]
   Genes: SCO7384 or (SCO7832 and SCO0015 and SCO0285 and SCO3564)

30. cobalt transport in/out via permease (no H+)
   Co2+ [cytosol] <=> Co2+ [extracellular space]
   Genes: SCO1667 and SCO5157

31. arsenobetaine transport in via ABC system
   H2O [cytosol] + ATP [cytosol] + ARSENOBETAINE [extracellular space] => ADP [cytosol] + Phosphate [cytosol] + H+ [cytosol] + ARSENOBETAINE [cytosol]
   Genes: SCO4830 and SCO4831

32. L-methionine S-oxide transport via ABC system
   H2O [cytosol] + ATP [cytosol] + L-Methionine S-oxide [extracellular space] => ADP [cytosol] + Phosphate [cytosol] + H+ [cytosol] + L-Methionine S-oxide [cytosol]
   Genes: SCO1558 and SCO1557

33. chlorideion transport out via diffusion
   Cl- [cytosol] <=> Cl- [extracellular space]
   Genes: SCO6320

34. oligopeptide-transporting ATPase, EC 3.6.3.23, 3.A.1.5.-
   H2O [cytosol] + ATP [cytosol] + Ala-Leu [extracellular space] => ADP [cytosol] + Phosphate [cytosol] + H+ [cytosol] + Ala-Leu [cytosol]
   Genes: (SCO5121 and SCO5116) or SCO5112 or (SCO5120 and SCO5115) or SCO5477

35. nitrate-transporting ATPase, EC 3.6.3.26, 7.3.2.e
   H2O [cytosol] + ATP [cytosol] + Nitrate [extracellular space] => ADP [cytosol] + Phosphate [cytosol] + H+ [cytosol] + Nitrate [cytosol]
   Genes: SCO7546

36. nitrate transport in via proton symport
   H+ [extracellular space] + Nitrate [extracellular space] <=> H+ [cytosol] + Nitrate [cytosol]
   Genes: SCO2959

37. cadminum transport out via antiport
   H+ [extracellular space] + K+ [extracellular space] + Cd2+ [cytosol] <=> H+ [cytosol] + K+ [cytosol] + Cd2+ [extracellular space]
   Genes: SCO6751

38. oligopeptide-transporting ATPase, EC 3.6.3.23
   H2O [cytosol] + ATP [cytosol] + gly-asp-L [extracellular space] => ADP [cytosol] + Phosphate [cytosol] + H+ [cytosol] + gly-asp-L [cytosol]
   Genes: (SCO5121 and SCO5116) or SCO5112 or (SCO5120 and SCO5115) or SCO5477

39. Hypoxanthine ion-coupled transport
   H+ [extracellular space] + HYXN [extracellular space] <=> H+ [cytosol] + HYXN [cytosol]
   Genes: SCO6173

40. Dipeptide transport via ABC system (gly-pro-L), EC 3.A.1.5.-
   H2O [cytosol] + ATP [cytosol] + gly-pro-L [extracellular space] => ADP [cytosol] + Phosphate [cytosol] + H+ [cytosol] + gly-pro-L [cytosol]
   Genes: (SCO5121 and SCO5116) or SCO5112 or (SCO5120 and SCO5115) or SCO5477

41. sulfate transport in via proton symport, EC 2.A.53.-.-
   Sulfate [extracellular space] + H+ [extracellular space] <=> Sulfate [cytosol] + H+ [cytosol]
   Genes: SCO3276

42. cytochrome-c oxidase (H+/e- = 2), EC 1.9.3.1
   0.5 O2 [cytosol] + 6 H+ [cytosol] + 2 Cytochrome c2+ [cytosol] <=> H2O [cytosol] + 4 H+ [extracellular space] + 2 Cytochrome c3+ [cytosol]
   Genes: SCO2156 and SCO2151 and SCO2155 and SCO7234

43. D-ribose transport out via ABC system, EC 3.A.1.2.-
   H2O [cytosol] + ATP [cytosol] + D-Ribose [cytosol] => ADP [cytosol] + Phosphate [cytosol] + H+ [cytosol] + D-Ribose [extracellular space]
   Genes: SCO2749 and SCO2747

44. Gly-Leu ABC transporters, EC 3.A.1.5.-
   H2O [cytosol] + ATP [cytosol] + Gly-Leu [extracellular space] => ADP [cytosol] + Phosphate [cytosol] + H+ [cytosol] + Gly-Leu [cytosol]
   Genes: (SCO5121 and SCO5116) or SCO5112 or (SCO5120 and SCO5115) or SCO5477

45. Biotin ABC transporter
   H2O [cytosol] + ATP [cytosol] + BIOT [extracellular space] => ADP [cytosol] + Phosphate [cytosol] + H+ [cytosol] + BIOT [cytosol]
   Genes: SCO2630

46. O2 transport via diffusion
   O2 [extracellular space] <=> O2 [cytosol]

47. Vitamin ABC transport
   H2O [cytosol] + ATP [cytosol] + Vitamin B12 [extracellular space] => ADP [cytosol] + Phosphate [cytosol] + H+ [cytosol] + Vitamin B12 [cytosol]
   Genes: SCO7217

48. choline transport via proton symport
   H+ [extracellular space] + Choline [extracellular space] <=> H+ [cytosol] + Choline [cytosol]
   Genes: SCO6739

49. Dipeptide transport via ABC system (gly-glu)
   H2O [cytosol] + ATP [cytosol] + gly-glu-L [extracellular space] => ADP [cytosol] + Phosphate [cytosol] + H+ [cytosol] + gly-glu-L [cytosol]
   Genes: (SCO5121 and SCO5116) or SCO5112 or (SCO5120 and SCO5115) or SCO5477

50. oligopeptide-transporting ATPase, EC 3.6.3.23, 3.A.1.5.-
   H2O [cytosol] + ATP [cytosol] + Ala-Gln [extracellular space] => ADP [cytosol] + Phosphate [cytosol] + H+ [cytosol] + Ala-Gln [cytosol]
   Genes: (SCO5121 and SCO5116) or SCO5112 or (SCO5120 and SCO5115) or SCO5477

51. Uracil permease, EC 2.A.40.-.-
   H+ [extracellular space] + Uracil [extracellular space] <=> H+ [cytosol] + Uracil [cytosol]
   Genes: (SCO5524 and SCO0572 and SCO6417 and SCO5579) or SCO1450

52. Dipeptide transport via ABC system (met-ala), EC 3.A.1.5.-
   H2O [cytosol] + ATP [cytosol] + met-L-ala-L [extracellular space] => ADP [cytosol] + Phosphate [cytosol] + H+ [cytosol] + met-L-ala-L [cytosol]
   Genes: (SCO5121 and SCO5116) or SCO5112 or (SCO5120 and SCO5115) or SCO5477

53. Dipeptide transport via ABC system (gly-asn), EC 3.A.1.5.-
   H2O [cytosol] + ATP [cytosol] + gly-asn-L [extracellular space] => ADP [cytosol] + Phosphate [cytosol] + H+ [cytosol] + gly-asn-L [cytosol]
   Genes: (SCO5121 and SCO5116) or SCO5112 or (SCO5120 and SCO5115) or SCO5477

54. oligopeptide-transporting ATPase, EC 3.6.3.23, 3.A.1.5.-
   H2O [cytosol] + ATP [cytosol] + Ala-His [extracellular space] => ADP [cytosol] + Phosphate [cytosol] + H+ [cytosol] + Ala-His [cytosol]
   Genes: (SCO5121 and SCO5116) or SCO5112 or (SCO5120 and SCO5115) or SCO5477

55. CO2 transporter via diffusion
   CO2 [extracellular space] <=> CO2 [cytosol]

56. transport of 4-hydroxybenzyl alcohol [extraorganism-cytosol](passive)
   4-Hydroxy-benzylalcohol [cytosol] => 4-Hydroxy-benzylalcohol [extracellular space]

57. Copper transport via ABC system
   H2O [cytosol] + ATP [cytosol] + Cu2+ [extracellular space] => ADP [cytosol] + Phosphate [cytosol] + Cu2+ [cytosol] + H+ [cytosol]
   Genes: SCO0860 and SCO6460 and SCO2731 and SCO1046

58. Copper-transporting ATPase, EC 3.6.3.-, 3.6.3.4, 3.A.3.-.-
   H2O [cytosol] + ATP [cytosol] + Cu2+ [cytosol] => ADP [cytosol] + Phosphate [cytosol] + Cu2+ [extracellular space] + H+ [cytosol]
   Genes: SCO0860 and SCO6460 and SCO2731 and SCO1046

59. Mg2+-importing ATPase, EC 3.6.3.2, 7.2.2.m
   H2O [cytosol] + ATP [cytosol] + Mg [extracellular space] => ADP [cytosol] + Phosphate [cytosol] + H+ [cytosol] + Mg [cytosol]

60. magnesium transport in/out via permease (no H+), EC 1.A.35.-.-
   Mg [cytosol] <=> Mg [extracellular space]
   Genes: SCO1667 and SCO5157

61. EX_pro_L_e
   L-Proline [cytosol] <=> L-Proline [extracellular space]
   Genes: SCO1225 and SCO7395

62. L-proline transport in via proton symport
   H+ [extracellular space] + L-Proline [extracellular space] <=> H+ [cytosol] + L-Proline [cytosol]
   Genes: SCO1225 and SCO7395

Genes: SCO1558, SCO1557, SCO0860, SCO1046, SCO2731, SCO6460, SCO5121, SCO5116, SCO5112, SCO5120, SCO5115, SCO5477, SCO4138, SCO1845, SCO1391, SCO1537, SCO1538, SCO1539, SCO5583, SCO3946, SCO3945, SCO4858, SCO0924, SCO2148, SCO1955, SCO7120, SCO2149, SCO7236, SCO2763, SCO3947, SCO7400, SCO7399, SCO7398, SCO4830, SCO4831, SCO5524, SCO6417, SCO0572, SCO5579, SCO7217, SCO7197, SCO2749, SCO2747, SCO7367, SCO6751, SCO1225, SCO7395, SCO7384, SCO7832, SCO0015, SCO0285, SCO3564, SCO1667, SCO5157, SCO6320, SCO7546, SCO2959, SCO6173, SCO3276, SCO2156, SCO2151, SCO2155, SCO7234, SCO2630, SCO6739, SCO1450